One subsystem of Gut microbiome atlas model msp_0334, a genome-scale metabolic model of Erysipelotrichaceae bacterium 5 2 54FAA / [Eubacterium] sp. 3 1 31 (metagenomic species pangenome msp_0334): 5 reactions.
The model file names no subsystems; reactions are grouped by the subsystem or pathway that their identifiers have in BiGG, VMH, KEGG or MetaCyc, so a group may be only a fragment of its pathway.

1. Ammonia:(acceptor) oxidoreductase, EC 1.7.1.10, 1.7.99.1
   NADH + 2 H+ + Hydroxylamine => H2O + NAD + NH3  (cytosol)

2. Nitrile aminohydrolase, EC 3.5.5.1, 3.5.5.2, 3.5.5.5, 3.5.5.7
   2 H2O + R-CN <=> NH3 + Carboxylic acid  (cytosol)

3. ATP:carbamate phosphotransferase, EC 2.7.2.2
   ADP + Carbamoylphosphate => ATP + H+ + Carbamate  (cytosol)

4. ethylnitronate:oxygen 2-oxidoreductase (nitrite-forming), EC 1.13.12.16
   O2 + FMNH2 + Ethylnitronate => H2O + FMN + Acetaldehyde + Nitrite  (cytosol)

5. Ammonia:ferredoxin oxidoreductase, EC 1.7.7.1
   8 H+ + Nitrite + 6 Reducedferredoxin => 2 H2O + NH3 + 6 Oxidizedferredoxin  (cytosol)

Subsystem: Nitrogen metabolism